Isolated in Homo sapiens (part 1 of 3)
Subsystem of ecModel (SysBioChalmers/EnzymeConstrained_humanModels), a genome-scale metabolic model of Homo sapiens. It holds 489 reactions and 468 genes.

1. HMR 9561 (HMR_9561)
   H2O + retinyl palmitate => palmitate + retinol  (extracellular)
   Genes: CLPS

2. (arm) (arm_HMR_8643)
   cocaine + H2O => pmet_HMR_8643  (cytosol)
   Genes: CES5A or CES3 or CES2 or CES1

3. (No1) (HMR_8643No1)
   pmet_HMR_8643 [cytosol] + 4.2669e-07 prot_Q6NT32 [extracellular] => benzoate [cytosol] + ecgonine-methyl ester [cytosol] + H+ [cytosol]
   Genes: CES5A

4. (No2) (HMR_8643No2)
   pmet_HMR_8643 [cytosol] + 4.2669e-07 prot_Q6UWW8 [extracellular] => benzoate [cytosol] + ecgonine-methyl ester [cytosol] + H+ [cytosol]
   Genes: CES3

5. (No3) (HMR_8643No3)
   pmet_HMR_8643 [cytosol] + 1.1958e-07 prot_O00748 [extracellular] => benzoate [cytosol] + ecgonine-methyl ester [cytosol] + H+ [cytosol]
   Genes: CES2

6. (No4) (HMR_8643No4)
   pmet_HMR_8643 [cytosol] + 4.2669e-07 prot_P23141 [extracellular] => benzoate [cytosol] + ecgonine-methyl ester [cytosol] + H+ [cytosol]
   Genes: CES1

7. (No1) (HMR_8645No1)
   cocaine [endoplasmic reticulum] + H2O [endoplasmic reticulum] + 1.1958e-07 prot_O00748 [extracellular] => benzoate [endoplasmic reticulum] + ecgonine-methyl ester [endoplasmic reticulum] + H+ [endoplasmic reticulum]
   Genes: CES2

8. (No1) (HMR_9465No1)
   H2O + isomaltose + 2.8637e-06 prot_P14410 => 2 glucose  (extracellular)
   Genes: SI

9. (arm) (arm_HMR_9474)
   hippurate + SAM => pmet_HMR_9474  (cytosol)
   Genes: COMT or LRRC51

10. (No1) (HMR_9474No1)
   0.00028058 prot_P21964 [extracellular] + pmet_HMR_9474 [cytosol] => O-methylhippurate [cytosol] + SAH [cytosol]
   Genes: COMT

11. (No2) (HMR_9474No2)
   0.00028058 prot_Q8WZ04 [extracellular] + pmet_HMR_9474 [cytosol] => O-methylhippurate [cytosol] + SAH [cytosol]
   Genes: LRRC51

12. (arm) (arm_HMR_9483)
   2 H2O + kinetensin => pmet_HMR_9483  (extracellular)
   Genes: TPSD1 or TPSAB1 or TPSB2

13. (No1) (HMR_9483No1)
   pmet_HMR_9483 + 8.4431e-08 prot_Q9BZJ3 => kinetensin 1-3 + kinetensin 4-8 + leucine  (extracellular)
   Genes: TPSD1

14. (No2) (HMR_9483No2)
   pmet_HMR_9483 + 8.4431e-08 prot_Q15661 => kinetensin 1-3 + kinetensin 4-8 + leucine  (extracellular)
   Genes: TPSAB1

15. (No3) (HMR_9483No3)
   pmet_HMR_9483 + 8.4431e-08 prot_P20231 => kinetensin 1-3 + kinetensin 4-8 + leucine  (extracellular)
   Genes: TPSB2

16. (arm) (arm_HMR_9556)
   H2O + lactose-6-phosphate => pmet_HMR_9556  (extracellular)
   Genes: LCT or GLB1L or GLB1 or TMPPE

17. (No1) (HMR_9556No1)
   1.6276e-06 prot_P09848 + pmet_HMR_9556 => lactose + Pi  (extracellular)
   Genes: LCT

18. (No2) (HMR_9556No2)
   6.2704e-07 prot_Q6UWU2 + pmet_HMR_9556 => lactose + Pi  (extracellular)
   Genes: GLB1L

19. (No3) (HMR_9556No3)
   1.9069e-06 prot_P16278 + pmet_HMR_9556 => lactose + Pi  (extracellular)
   Genes: GLB1

20. (No4) (HMR_9556No4)
   2.2011e-08 prot_Q6ZT21 + pmet_HMR_9556 => lactose + Pi  (extracellular)
   Genes: TMPPE

21. (arm) (arm_HMR_9571)
   gamma-glutamyl-beta-cyanoalanine + H2O => pmet_HMR_9571  (extracellular)
   Genes: GGT5 or GGT1 or GGT7 or ENSG00000133475 or GGT6

22. (No1) (HMR_9571No1)
   2.4155e-07 prot_P36269 + pmet_HMR_9571 => glutamate + H+ + L-3-cyanoalanine  (extracellular)
   Genes: GGT5

23. (arm) (arm_HMR_9572)
   glutamate + 2 H+ + L-3-cyanoalanine => pmet_HMR_9572  (extracellular)
   Genes: GGT5 or GGT1 or GGT7 or ENSG00000133475 or GGT6

24. (No1) (HMR_9572No1)
   2.4155e-07 prot_P36269 + pmet_HMR_9572 => CO2 + gamma-glutamyl-3-aminopropiononitrile + H2O  (extracellular)
   Genes: GGT5

25. (No2) (HMR_9572No2)
   2.4155e-07 prot_P19440 + pmet_HMR_9572 => CO2 + gamma-glutamyl-3-aminopropiononitrile + H2O  (extracellular)
   Genes: GGT1

26. (No3) (HMR_9572No3)
   2.4155e-07 prot_Q9UJ14 + pmet_HMR_9572 => CO2 + gamma-glutamyl-3-aminopropiononitrile + H2O  (extracellular)
   Genes: GGT7

27. (No4) (HMR_9572No4)
   2.4155e-07 prot_P36268 + pmet_HMR_9572 => CO2 + gamma-glutamyl-3-aminopropiononitrile + H2O  (extracellular)
   Genes: ENSG00000133475

28. (No5) (HMR_9572No5)
   2.4155e-07 prot_Q6P531 + pmet_HMR_9572 => CO2 + gamma-glutamyl-3-aminopropiononitrile + H2O  (extracellular)
   Genes: GGT6

29. (No2) (HMR_9571No2)
   2.4155e-07 prot_P19440 + pmet_HMR_9571 => glutamate + H+ + L-3-cyanoalanine  (extracellular)
   Genes: GGT1

30. (No3) (HMR_9571No3)
   2.4155e-07 prot_Q9UJ14 + pmet_HMR_9571 => glutamate + H+ + L-3-cyanoalanine  (extracellular)
   Genes: GGT7

31. (No4) (HMR_9571No4)
   2.4155e-07 prot_P36268 + pmet_HMR_9571 => glutamate + H+ + L-3-cyanoalanine  (extracellular)
   Genes: ENSG00000133475

32. (No5) (HMR_9571No5)
   2.4155e-07 prot_Q6P531 + pmet_HMR_9571 => glutamate + H+ + L-3-cyanoalanine  (extracellular)
   Genes: GGT6

33. HMR_9489, EC 3.1.3.17
   [phosphorylase A] + 4 H2O => 2 [phosphorylase B] + 4 Pi  (cytosol)

34. (arm) (arm_HMR_9488)
   2 [phosphorylase B] + 4 ATP => pmet_HMR_9488  (cytosol)
   Genes: PHKA2 or PHKA1 or PHKB or CALM2 or PHKG2 or CALM3 or PHKG1 or CALM1

35. (No1) (HMR_9488No1)
   pmet_HMR_9488 [cytosol] + 1.1455e-05 prot_P46019 [extracellular] => [phosphorylase A] [cytosol] + 4 ADP [cytosol]
   Genes: PHKA2

36. (No2) (HMR_9488No2)
   pmet_HMR_9488 [cytosol] + 1.1455e-05 prot_P46020 [extracellular] => [phosphorylase A] [cytosol] + 4 ADP [cytosol]
   Genes: PHKA1

37. (No3) (HMR_9488No3)
   pmet_HMR_9488 [cytosol] + 1.1455e-05 prot_Q93100 [extracellular] => [phosphorylase A] [cytosol] + 4 ADP [cytosol]
   Genes: PHKB

38. (No4) (HMR_9488No4)
   pmet_HMR_9488 [cytosol] + 1.1455e-05 prot_P0DP24 [extracellular] => [phosphorylase A] [cytosol] + 4 ADP [cytosol]
   Genes: CALM2

39. (No5) (HMR_9488No5)
   pmet_HMR_9488 [cytosol] + 1.1455e-05 prot_P15735 [extracellular] => [phosphorylase A] [cytosol] + 4 ADP [cytosol]
   Genes: PHKG2

40. (No6) (HMR_9488No6)
   pmet_HMR_9488 [cytosol] + 1.1455e-05 prot_P0DP25 [extracellular] => [phosphorylase A] [cytosol] + 4 ADP [cytosol]
   Genes: CALM3

41. (No7) (HMR_9488No7)
   pmet_HMR_9488 [cytosol] + 1.1455e-05 prot_Q16816 [extracellular] => [phosphorylase A] [cytosol] + 4 ADP [cytosol]
   Genes: PHKG1

42. (No8) (HMR_9488No8)
   pmet_HMR_9488 [cytosol] + 1.1455e-05 prot_P0DP23 [extracellular] => [phosphorylase A] [cytosol] + 4 ADP [cytosol]
   Genes: CALM1

43. HMR_9494, EC 3.1.3.53
   [myosin light chain]-phosphate + H2O => m00190c + Pi  (cytosol)

44. (arm) (arm_HMR_9493)
   m00190c + ATP => pmet_HMR_9493  (cytosol)
   Genes: MYLK or MYLK2 or OBSL1 or MYLK3 or MYLK4

45. (No1) (HMR_9493No1)
   pmet_HMR_9493 [cytosol] + 5.3729e-05 prot_Q15746 [extracellular] => [myosin light chain]-phosphate [cytosol] + ADP [cytosol]
   Genes: MYLK

46. (No2) (HMR_9493No2)
   pmet_HMR_9493 [cytosol] + 5.3729e-05 prot_Q9H1R3 [extracellular] => [myosin light chain]-phosphate [cytosol] + ADP [cytosol]
   Genes: MYLK2

47. (No3) (HMR_9493No3)
   pmet_HMR_9493 [cytosol] + 1.7361 prot_O75147 [extracellular] => [myosin light chain]-phosphate [cytosol] + ADP [cytosol]
   Genes: OBSL1

48. (No4) (HMR_9493No4)
   pmet_HMR_9493 [cytosol] + 5.3729e-05 prot_Q32MK0 [extracellular] => [myosin light chain]-phosphate [cytosol] + ADP [cytosol]
   Genes: MYLK3

49. (No5) (HMR_9493No5)
   pmet_HMR_9493 [cytosol] + 1.7361 prot_Q86YV6 [extracellular] => [myosin light chain]-phosphate [cytosol] + ADP [cytosol]
   Genes: MYLK4

50. (arm) (arm_HMR_9516)
   [pyruvate dehydrogenase (acetyl transferring)]-phosphate + H2O => pmet_HMR_9516  (cytosol)
   Genes: PDP1 or PDP2

51. (No1) (HMR_9516No1)
   pmet_HMR_9516 [cytosol] + 4.8309e-05 prot_Q9P0J1 [extracellular] => [pyruvate dehydrogenase (acetyl transferring)] [cytosol] + Pi [cytosol]
   Genes: PDP1

52. (arm) (arm_HMR_9517)
   [pyruvate dehydrogenase (acetyl transferring)] + ATP => pmet_HMR_9517  (cytosol)
   Genes: PDK4 or PDK2 or PDK3 or PDK1

53. (No1) (HMR_9517No1)
   8.8183e-05 prot_Q16654 [extracellular] + pmet_HMR_9517 [cytosol] => [pyruvate dehydrogenase (acetyl transferring)]-phosphate [cytosol] + ADP [cytosol] + H+ [cytosol]
   Genes: PDK4

54. (No2) (HMR_9517No2)
   pmet_HMR_9517 [cytosol] + 8.8183e-05 prot_Q15119 [extracellular] => [pyruvate dehydrogenase (acetyl transferring)]-phosphate [cytosol] + ADP [cytosol] + H+ [cytosol]
   Genes: PDK2

55. (No3) (HMR_9517No3)
   pmet_HMR_9517 [cytosol] + 8.8183e-05 prot_Q15120 [extracellular] => [pyruvate dehydrogenase (acetyl transferring)]-phosphate [cytosol] + ADP [cytosol] + H+ [cytosol]
   Genes: PDK3

56. (No4) (HMR_9517No4)
   pmet_HMR_9517 [cytosol] + 8.8183e-05 prot_Q15118 [extracellular] => [pyruvate dehydrogenase (acetyl transferring)]-phosphate [cytosol] + ADP [cytosol] + H+ [cytosol]
   Genes: PDK1

57. (No2) (HMR_9516No2)
   pmet_HMR_9516 [cytosol] + 4.8309e-05 prot_Q9P2J9 [extracellular] => [pyruvate dehydrogenase (acetyl transferring)] [cytosol] + Pi [cytosol]
   Genes: PDP2

58. (No1) (HMR_9801No1)
   GTP [cytosol] + L-hydroxylysine [cytosol] + 0.00019984 prot_A2RU49 [extracellular] => GDP [cytosol] + 5-Phosphonooxy-L-lysine [cytosol]
   Genes: HYKK

59. (No1) (HMR_9807No1)
   H2O [cytosol] + 5-Phosphonooxy-L-lysine [cytosol] + 0.0086806 prot_Q8IUZ5 [extracellular] => 2-aminoadipate 6-semialdehyde [cytosol] + H+ [cytosol] + NH3 [cytosol] + Pi [cytosol]
   Genes: PHYKPL

60. (reversible) (No1) (HMR_9801_REVNo1)
   GDP [cytosol] + 5-Phosphonooxy-L-lysine [cytosol] + 2.5253e-06 prot_A2RU49 [extracellular] => GTP [cytosol] + L-hydroxylysine [cytosol]
   Genes: HYKK

61. (arm) (arm_HMR_9577)
   [protein] + ATP => pmet_HMR_9577  (cytosol)
   Genes: CAMKK1 or PRKAR2B or MAP3K14 or MAP3K9 or CDKL3 or MARK4 or CDKL5 or CAMK1G or CDK11A or DYRK4 or MAP4K3 or MAP4K5 or CLK1 or PRKCH or VRK2 or MAP2K3 or DAPK2 or TRIO or MAPK9 or EIF2AK2 or CDK14 or CAMK2B or RIOK2 or CDK17 or WNK1 or HIPK2 or PKN2 or MAP2K4 or SLK or PRKCQ or CDK13 or PRKCZ or ROCK1 or MAST4 or MAPK6 or TESK2 or CSNK2A2 or CAMK2A or MAP4K4 or RPS6KA2 or MYO3B or PRKACA or RPS6KA6 or SPEG or MARK2 or STK10 or MAP3K13 or NUAK1 or MARK3 or MAP2K7 or PAK3 or ARAF or MKNK1 or MOK or STK17B or ULK2 or MAP3K4 or MAST2 or EIF2AK1 or NLK or AURKA or MAPKAPK5 or IRAK3 or MAP3K20 or TRPM7 or MAP3K1 or MYO3A or SRPK1 or CDC7 or MAST3 or MKNK2 or MAPK1 or CDKL1 or VRK1 or RPS6KA5 or SGK2 or STK4 or CSNK2A1 or PAK5 or RIOK3 or PIM2 or CDK16 or STK24 or MAPK3 or SGK3 or RIPK2 or IKBKB or STK3 or MAP4K1 or DMPK or VRK3 or AURKC or DYRK1B or AKT2 or PRKD2 or MAST1 or CDK6 or PRKAG2 or LIMK1 or TGFBR1 or TESK1 or MAPK8 or BMPR1A or MAP3K8 or RPS6KB1 or PRKAR1A or MAP2K6 or MAPK10 or HIPK3 or CAMKK2 or MAK or MAPK14 or STK38 or CILK1 or PRP4K or TTK or CERT1 or CLK4 or CSNK1A1 or PRKAR2A or NEK11 or MAPKAPK3 or ACVR2B or NEK4 or ACVR1 or STK16 or PASK or STK25 or PRKD3 or AAK1 or MARK1 or AKT3 or CDK18 or NEK2 or RPS6KA1 or STK11 or SGK1 or TRPM6 or NEK6 or NEK9 or MASTL or ACVR2A or CIT or PKN1 or CDK2 or ACVR1C or RIOK1 or GTF2F1 or STK35 or WNK4 or PRKCG or MAP2K2 or DYRK2 or PKMYT1 or EIF2AK4 or RIPK3 or PRKCSH or STK33 or PAK4 or MAP3K10 or PNCK or LATS1 or PRKAB2 or RAF1 or PRKAA1 or CDK8 or DSTYK or DCLK1 or CSNK1G2 or CDK7 or IRAK2 or CAMK1 or ROCK2 or ERN2 or STK26 or TAOK3 or SRPK2 or MAP3K7 or AMHR2 or CDK4 or ACVR1B or NEK3 or RPS6KC1 or CDK9 or PRPF4 or PIM1 or RIPK1 or NEK1 or MAP2K5 or ENSG00000137843 or CDK15 or PRKG2 or BMPR1B or BMP2K or CDKL2 or ACVRL1 or MAP3K12 or TSSK4 or ULK3 or PDPK1 or MINK1 or CSNK1D or MAPK4 or HUNK or AKT1 or PLK4 or MAP3K6 or PRKACB or DYRK3 or MAP3K21 or CDC42BPA or CAMK2D or PLK2 or MYLK4 or TLK2 or CASK or TAF1 or PSKH2 or CAMK2G or PAK1 or ATM or CHEK1 or TAOK2 or LATS2 or CSNK1G3 or NEK7 or UHMK1 or CAMK4 or STK32B or PRKCA or LRRK1 or TNIK or CDK19 or TTN or CDK20 or MAPK13 or BUB1B or SMG1 or DYRK1A or BRAF or PINK1 or PSKH1 or KALRN or PKN3 or BRSK1 or TAOK1 or SIK3 or NEK8 or RPS6KA4 or PRKAA2 or TSSK3 or MAPKAPK2 or HIPK1 or STK36 or TGFBR2 or NUAK2 or PRKCI or SNRK or PRKCD or STK17A or CDK5 or FASTK or PRKACG or WNK2 or MELK or STK32C or ILK or WEE1 or MAPK7 or PRKCB or PLK1 or CDK12 or DAPK3 or ULK4 or MAP4K2 or PBK or MLKL or MAP2K1 or CSNK1G1 or STK32A or BUB1 or MAP3K2 or SIK2 or CDK1 or DCLK2 or PRKCE or CDC42BPG or EIF2AK3 or TP53RK or MOS or OXSR1 or MAP3K11 or PLK3 or BRSK2 or ATR or RPS6KB2 or CLK2 or ULK1 or RPS6KA3 or TSSK6 or ERN1 or GAK or AURKB or CLK3 or CSNK1A1L or PAK2 or MAP3K15 or MAPK15 or LMTK1 or LIMK2 or CAMK1D or RIPK4 or TBK1 or CHEK2 or PRKX or IRAK1 or PRKD1 or SRPK3 or CDK10 or MAPK11 or PRKG1 or BCR or MAPK12 or PRKAR1B or SBK1 or LRRK2 or STK31 or PIK3R4 or WNK3 or DAPK1 or NEK5 or MAP3K5 or IRAK4 or PIM3 or TLK1 or STK39 or CDC42BPB or MAP3K3 or BMPR2 or WHR1 or CSNK2B or CDKL4 or STK38L or CHUK or CSNK1E or WEE2 or CDK11B or CDK3 or PRKDC or IKBKE

62. (No1) (HMR_9577No1)
   pmet_HMR_9577 [cytosol] + 2.8058e-05 prot_Q8N5S9 [extracellular] => ADP [cytosol] + phosphoprotein [cytosol]
   Genes: CAMKK1

63. (arm) (arm_HMR_9578)
   H2O + phosphoprotein => pmet_HMR_9578  (cytosol)
   Genes: PPP5C or PHLPP2 or CTDP1 or PPP2R3A or PPP2R2C or DUSP13B or DUSP12 or PHLPP1 or SSH1 or PPEF1 or PPM1F or CDKN3 or PPM1A or PPP2CB or PPP2R1A or PPP3CB or DUSP3 or PTPMT1 or DUSP16 or EPM2A or DUSP22 or PPP2CA or PPM1G or PPP6C or PPP1R3C or DUSP1 or DUSP4 or PPP3CC or RPAP2 or STYXL1 or DUSP9 or PPP1R1B or ILKAP or DUSP26 or PPP1R1A or PPP2R1B or PPM1B or DUSP5 or PPP3CA or DUSP6 or SSH2 or DUSP10 or DUSP11 or CTDSP1 or CTDSPL or DUSP15 or PPP4C or PPP1R3A or PPEF2 or PPP2R2B or DUSP2 or DUSP23 or SSU72 or DUSP19 or PPM1K or DUSP7 or PPM1M or UBLCP1 or DUSP18 or ENSG00000167393 or PPM1D or PPP1CA or SSH3 or PPM1E or CTDSP2 or PPP1R2 or DUSP8 or PPP1CC or PPP3R2 or DUSP28 or DUSP29 or DUSP21 or STYXL2 or PPP1CB or PPP3R1 or PPP2R2A or PGAM5 or DUSP14

64. (No1) (HMR_9578No1)
   pmet_HMR_9578 [cytosol] + 1.634e-06 prot_P53041 [extracellular] => [protein] [cytosol] + Pi [cytosol]
   Genes: PPP5C

65. (No2) (HMR_9578No2)
   pmet_HMR_9578 [cytosol] + 1.634e-06 prot_Q6ZVD8 [extracellular] => [protein] [cytosol] + Pi [cytosol]
   Genes: PHLPP2

66. (No3) (HMR_9578No3)
   pmet_HMR_9578 [cytosol] + 1.634e-06 prot_Q9Y5B0 [extracellular] => [protein] [cytosol] + Pi [cytosol]
   Genes: CTDP1

67. (No4) (HMR_9578No4)
   pmet_HMR_9578 [cytosol] + 2.8607e-07 prot_Q06190 [extracellular] => [protein] [cytosol] + Pi [cytosol]
   Genes: PPP2R3A

68. (No5) (HMR_9578No5)
   pmet_HMR_9578 [cytosol] + 2.8607e-07 prot_Q9Y2T4 [extracellular] => [protein] [cytosol] + Pi [cytosol]
   Genes: PPP2R2C

69. (No6) (HMR_9578No6)
   1.0767e-06 prot_Q6B8I1 [extracellular] + pmet_HMR_9578 [cytosol] => [protein] [cytosol] + Pi [cytosol]
   Genes: DUSP13B

70. (No7) (HMR_9578No7)
   1.0767e-06 prot_Q9UNI6 [extracellular] + pmet_HMR_9578 [cytosol] => [protein] [cytosol] + Pi [cytosol]
   Genes: DUSP12

71. (No8) (HMR_9578No8)
   pmet_HMR_9578 [cytosol] + 1.634e-06 prot_O60346 [extracellular] => [protein] [cytosol] + Pi [cytosol]
   Genes: PHLPP1

72. (No9) (HMR_9578No9)
   1.0767e-06 prot_Q8WYL5 [extracellular] + pmet_HMR_9578 [cytosol] => [protein] [cytosol] + Pi [cytosol]
   Genes: SSH1

73. (No10) (HMR_9578No10)
   pmet_HMR_9578 [cytosol] + 1.634e-06 prot_O14829 [extracellular] => [protein] [cytosol] + Pi [cytosol]
   Genes: PPEF1

74. (No11) (HMR_9578No11)
   pmet_HMR_9578 [cytosol] + 1.634e-06 prot_P49593 [extracellular] => [protein] [cytosol] + Pi [cytosol]
   Genes: PPM1F

75. (No12) (HMR_9578No12)
   1.0767e-06 prot_Q16667 [extracellular] + pmet_HMR_9578 [cytosol] => [protein] [cytosol] + Pi [cytosol]
   Genes: CDKN3

76. (No13) (HMR_9578No13)
   pmet_HMR_9578 [cytosol] + 1.634e-06 prot_P35813 [extracellular] => [protein] [cytosol] + Pi [cytosol]
   Genes: PPM1A

77. (No14) (HMR_9578No14)
   pmet_HMR_9578 [cytosol] + 1.634e-06 prot_P62714 [extracellular] => [protein] [cytosol] + Pi [cytosol]
   Genes: PPP2CB

78. (No15) (HMR_9578No15)
   pmet_HMR_9578 [cytosol] + 2.8607e-07 prot_P30153 [extracellular] => [protein] [cytosol] + Pi [cytosol]
   Genes: PPP2R1A

79. (No16) (HMR_9578No16)
   pmet_HMR_9578 [cytosol] + 1.634e-06 prot_P16298 [extracellular] => [protein] [cytosol] + Pi [cytosol]
   Genes: PPP3CB

80. (No17) (HMR_9578No17)
   1.0767e-06 prot_P51452 [extracellular] + pmet_HMR_9578 [cytosol] => [protein] [cytosol] + Pi [cytosol]
   Genes: DUSP3

81. (No18) (HMR_9578No18)
   1.0767e-06 prot_Q8WUK0 [extracellular] + pmet_HMR_9578 [cytosol] => [protein] [cytosol] + Pi [cytosol]
   Genes: PTPMT1

82. (No19) (HMR_9578No19)
   1.0767e-06 prot_Q9BY84 [extracellular] + pmet_HMR_9578 [cytosol] => [protein] [cytosol] + Pi [cytosol]
   Genes: DUSP16

83. (No20) (HMR_9578No20)
   2.8607e-07 prot_O95278 [extracellular] + pmet_HMR_9578 [cytosol] => [protein] [cytosol] + Pi [cytosol]
   Genes: EPM2A

84. (No21) (HMR_9578No21)
   1.0767e-06 prot_Q9NRW4 [extracellular] + pmet_HMR_9578 [cytosol] => [protein] [cytosol] + Pi [cytosol]
   Genes: DUSP22

85. (No22) (HMR_9578No22)
   pmet_HMR_9578 [cytosol] + 1.634e-06 prot_P67775 [extracellular] => [protein] [cytosol] + Pi [cytosol]
   Genes: PPP2CA

86. (No23) (HMR_9578No23)
   pmet_HMR_9578 [cytosol] + 1.634e-06 prot_O15355 [extracellular] => [protein] [cytosol] + Pi [cytosol]
   Genes: PPM1G

87. (No24) (HMR_9578No24)
   pmet_HMR_9578 [cytosol] + 1.634e-06 prot_O00743 [extracellular] => [protein] [cytosol] + Pi [cytosol]
   Genes: PPP6C

88. (No25) (HMR_9578No25)
   2.8607e-07 prot_Q9UQK1 [extracellular] + pmet_HMR_9578 [cytosol] => [protein] [cytosol] + Pi [cytosol]
   Genes: PPP1R3C

89. (No26) (HMR_9578No26)
   1.0767e-06 prot_P28562 [extracellular] + pmet_HMR_9578 [cytosol] => [protein] [cytosol] + Pi [cytosol]
   Genes: DUSP1

90. (No27) (HMR_9578No27)
   1.0767e-06 prot_Q13115 [extracellular] + pmet_HMR_9578 [cytosol] => [protein] [cytosol] + Pi [cytosol]
   Genes: DUSP4

91. (No28) (HMR_9578No28)
   pmet_HMR_9578 [cytosol] + 1.634e-06 prot_P48454 [extracellular] => [protein] [cytosol] + Pi [cytosol]
   Genes: PPP3CC

92. (No29) (HMR_9578No29)
   pmet_HMR_9578 [cytosol] + 1.634e-06 prot_Q8IXW5 [extracellular] => [protein] [cytosol] + Pi [cytosol]
   Genes: RPAP2

93. (No30) (HMR_9578No30)
   2.8607e-07 prot_Q9Y6J8 [extracellular] + pmet_HMR_9578 [cytosol] => [protein] [cytosol] + Pi [cytosol]
   Genes: STYXL1

94. (No31) (HMR_9578No31)
   1.0767e-06 prot_Q99956 [extracellular] + pmet_HMR_9578 [cytosol] => [protein] [cytosol] + Pi [cytosol]
   Genes: DUSP9

95. (No32) (HMR_9578No32)
   pmet_HMR_9578 [cytosol] + 2.8607e-07 prot_Q9UD71 [extracellular] => [protein] [cytosol] + Pi [cytosol]
   Genes: PPP1R1B

96. (No33) (HMR_9578No33)
   pmet_HMR_9578 [cytosol] + 1.634e-06 prot_Q9H0C8 [extracellular] => [protein] [cytosol] + Pi [cytosol]
   Genes: ILKAP

97. (No34) (HMR_9578No34)
   1.0767e-06 prot_Q9BV47 [extracellular] + pmet_HMR_9578 [cytosol] => [protein] [cytosol] + Pi [cytosol]
   Genes: DUSP26

98. (No35) (HMR_9578No35)
   pmet_HMR_9578 [cytosol] + 2.8607e-07 prot_Q13522 [extracellular] => [protein] [cytosol] + Pi [cytosol]
   Genes: PPP1R1A

99. (No36) (HMR_9578No36)
   pmet_HMR_9578 [cytosol] + 2.8607e-07 prot_P30154 [extracellular] => [protein] [cytosol] + Pi [cytosol]
   Genes: PPP2R1B

100. (No37) (HMR_9578No37)
   pmet_HMR_9578 [cytosol] + 1.634e-06 prot_O75688 [extracellular] => [protein] [cytosol] + Pi [cytosol]
   Genes: PPM1B

101. (No38) (HMR_9578No38)
   1.0767e-06 prot_Q16690 [extracellular] + pmet_HMR_9578 [cytosol] => [protein] [cytosol] + Pi [cytosol]
   Genes: DUSP5

102. (No39) (HMR_9578No39)
   pmet_HMR_9578 [cytosol] + 1.634e-06 prot_Q08209 [extracellular] => [protein] [cytosol] + Pi [cytosol]
   Genes: PPP3CA

103. (No40) (HMR_9578No40)
   1.0767e-06 prot_Q16828 [extracellular] + pmet_HMR_9578 [cytosol] => [protein] [cytosol] + Pi [cytosol]
   Genes: DUSP6

104. (No41) (HMR_9578No41)
   1.0767e-06 prot_Q76I76 [extracellular] + pmet_HMR_9578 [cytosol] => [protein] [cytosol] + Pi [cytosol]
   Genes: SSH2

105. (No42) (HMR_9578No42)
   1.0767e-06 prot_Q9Y6W6 [extracellular] + pmet_HMR_9578 [cytosol] => [protein] [cytosol] + Pi [cytosol]
   Genes: DUSP10

106. (No43) (HMR_9578No43)
   2.8607e-07 prot_O75319 [extracellular] + pmet_HMR_9578 [cytosol] => [protein] [cytosol] + Pi [cytosol]
   Genes: DUSP11

107. (No44) (HMR_9578No44)
   pmet_HMR_9578 [cytosol] + 1.634e-06 prot_Q9GZU7 [extracellular] => [protein] [cytosol] + Pi [cytosol]
   Genes: CTDSP1

108. (No45) (HMR_9578No45)
   pmet_HMR_9578 [cytosol] + 1.634e-06 prot_O15194 [extracellular] => [protein] [cytosol] + Pi [cytosol]
   Genes: CTDSPL

109. (No46) (HMR_9578No46)
   1.0767e-06 prot_Q9H1R2 [extracellular] + pmet_HMR_9578 [cytosol] => [protein] [cytosol] + Pi [cytosol]
   Genes: DUSP15

110. (No47) (HMR_9578No47)
   pmet_HMR_9578 [cytosol] + 1.634e-06 prot_P60510 [extracellular] => [protein] [cytosol] + Pi [cytosol]
   Genes: PPP4C

111. (No48) (HMR_9578No48)
   pmet_HMR_9578 [cytosol] + 2.8607e-07 prot_Q16821 [extracellular] => [protein] [cytosol] + Pi [cytosol]
   Genes: PPP1R3A

112. (No49) (HMR_9578No49)
   pmet_HMR_9578 [cytosol] + 1.634e-06 prot_O14830 [extracellular] => [protein] [cytosol] + Pi [cytosol]
   Genes: PPEF2

113. (No50) (HMR_9578No50)
   pmet_HMR_9578 [cytosol] + 2.8607e-07 prot_Q00005 [extracellular] => [protein] [cytosol] + Pi [cytosol]
   Genes: PPP2R2B

114. (No2) (HMR_9577No2)
   pmet_HMR_9577 [cytosol] + 2.1368e-06 prot_P31323 [extracellular] => ADP [cytosol] + phosphoprotein [cytosol]
   Genes: PRKAR2B

115. (No3) (HMR_9577No3)
   pmet_HMR_9577 [cytosol] + 0.0010684 prot_Q99558 [extracellular] => ADP [cytosol] + phosphoprotein [cytosol]
   Genes: MAP3K14

116. (No4) (HMR_9577No4)
   pmet_HMR_9577 [cytosol] + 0.0010684 prot_P80192 [extracellular] => ADP [cytosol] + phosphoprotein [cytosol]
   Genes: MAP3K9

117. (No5) (HMR_9577No5)
   pmet_HMR_9577 [cytosol] + 0.00099206 prot_Q8IVW4 [extracellular] => ADP [cytosol] + phosphoprotein [cytosol]
   Genes: CDKL3

118. (No6) (HMR_9577No6)
   pmet_HMR_9577 [cytosol] + 1.7361 prot_Q96L34 [extracellular] => ADP [cytosol] + phosphoprotein [cytosol]
   Genes: MARK4

119. (No7) (HMR_9577No7)
   pmet_HMR_9577 [cytosol] + 0.00099206 prot_O76039 [extracellular] => ADP [cytosol] + phosphoprotein [cytosol]
   Genes: CDKL5

120. (No8) (HMR_9577No8)
   pmet_HMR_9577 [cytosol] + 2.8058e-05 prot_Q96NX5 [extracellular] => ADP [cytosol] + phosphoprotein [cytosol]
   Genes: CAMK1G

121. (No9) (HMR_9577No9)
   pmet_HMR_9577 [cytosol] + 0.00099206 prot_Q9UQ88 [extracellular] => ADP [cytosol] + phosphoprotein [cytosol]
   Genes: CDK11A

122. (No10) (HMR_9577No10)
   5.291e-05 prot_Q9NR20 [extracellular] + pmet_HMR_9577 [cytosol] => ADP [cytosol] + phosphoprotein [cytosol]
   Genes: DYRK4

123. (No11) (HMR_9577No11)
   pmet_HMR_9577 [cytosol] + 1.7361 prot_Q8IVH8 [extracellular] => ADP [cytosol] + phosphoprotein [cytosol]
   Genes: MAP4K3

124. (No12) (HMR_9577No12)
   pmet_HMR_9577 [cytosol] + 1.7361 prot_Q9Y4K4 [extracellular] => ADP [cytosol] + phosphoprotein [cytosol]
   Genes: MAP4K5

125. (No13) (HMR_9577No13)
   5.291e-05 prot_P49759 [extracellular] + pmet_HMR_9577 [cytosol] => ADP [cytosol] + phosphoprotein [cytosol]
   Genes: CLK1

126. (No14) (HMR_9577No14)
   pmet_HMR_9577 [cytosol] + 2.8058e-05 prot_P24723 [extracellular] => ADP [cytosol] + phosphoprotein [cytosol]
   Genes: PRKCH

127. (No15) (HMR_9577No15)
   pmet_HMR_9577 [cytosol] + 1.7361 prot_Q86Y07 [extracellular] => ADP [cytosol] + phosphoprotein [cytosol]
   Genes: VRK2

128. (No16) (HMR_9577No16)
   0.003268 prot_P46734 [extracellular] + pmet_HMR_9577 [cytosol] => ADP [cytosol] + phosphoprotein [cytosol]
   Genes: MAP2K3

129. (No17) (HMR_9577No17)
   pmet_HMR_9577 [cytosol] + 1.7361 prot_Q9UIK4 [extracellular] => ADP [cytosol] + phosphoprotein [cytosol]
   Genes: DAPK2

130. (No18) (HMR_9577No18)
   pmet_HMR_9577 [cytosol] + 1.7361 prot_O75962 [extracellular] => ADP [cytosol] + phosphoprotein [cytosol]
   Genes: TRIO

131. (No19) (HMR_9577No19)
   pmet_HMR_9577 [cytosol] + 0.00028345 prot_P45984 [extracellular] => ADP [cytosol] + phosphoprotein [cytosol]
   Genes: MAPK9

132. (No20) (HMR_9577No20)
   pmet_HMR_9577 [cytosol] + 5.0505e-06 prot_P19525 [extracellular] => ADP [cytosol] + phosphoprotein [cytosol]
   Genes: EIF2AK2

133. (No21) (HMR_9577No21)
   pmet_HMR_9577 [cytosol] + 0.00099206 prot_O94921 [extracellular] => ADP [cytosol] + phosphoprotein [cytosol]
   Genes: CDK14

134. (No22) (HMR_9577No22)
   pmet_HMR_9577 [cytosol] + 2.8058e-05 prot_Q13554 [extracellular] => ADP [cytosol] + phosphoprotein [cytosol]
   Genes: CAMK2B

135. (No23) (HMR_9577No23)
   pmet_HMR_9577 [cytosol] + 1.7361 prot_Q9BVS4 [extracellular] => ADP [cytosol] + phosphoprotein [cytosol]
   Genes: RIOK2

136. (No24) (HMR_9577No24)
   pmet_HMR_9577 [cytosol] + 0.00099206 prot_Q00537 [extracellular] => ADP [cytosol] + phosphoprotein [cytosol]
   Genes: CDK17

137. (No25) (HMR_9577No25)
   pmet_HMR_9577 [cytosol] + 1.7361 prot_Q9H4A3 [extracellular] => ADP [cytosol] + phosphoprotein [cytosol]
   Genes: WNK1

138. (No26) (HMR_9577No26)
   pmet_HMR_9577 [cytosol] + 1.7361 prot_Q9H2X6 [extracellular] => ADP [cytosol] + phosphoprotein [cytosol]
   Genes: HIPK2

139. (No27) (HMR_9577No27)
   pmet_HMR_9577 [cytosol] + 2.8058e-05 prot_Q16513 [extracellular] => ADP [cytosol] + phosphoprotein [cytosol]
   Genes: PKN2

140. (No28) (HMR_9577No28)
   0.003268 prot_P45985 [extracellular] + pmet_HMR_9577 [cytosol] => ADP [cytosol] + phosphoprotein [cytosol]
   Genes: MAP2K4

141. (No29) (HMR_9577No29)
   pmet_HMR_9577 [cytosol] + 1.7361 prot_Q9H2G2 [extracellular] => ADP [cytosol] + phosphoprotein [cytosol]
   Genes: SLK

142. (No30) (HMR_9577No30)
   pmet_HMR_9577 [cytosol] + 2.8058e-05 prot_Q04759 [extracellular] => ADP [cytosol] + phosphoprotein [cytosol]
   Genes: PRKCQ

143. (No31) (HMR_9577No31)
   pmet_HMR_9577 [cytosol] + 0.00099206 prot_Q14004 [extracellular] => ADP [cytosol] + phosphoprotein [cytosol]
   Genes: CDK13

144. (No32) (HMR_9577No32)
   pmet_HMR_9577 [cytosol] + 2.8058e-05 prot_Q05513 [extracellular] => ADP [cytosol] + phosphoprotein [cytosol]
   Genes: PRKCZ

145. (No33) (HMR_9577No33)
   pmet_HMR_9577 [cytosol] + 1.7361 prot_Q13464 [extracellular] => ADP [cytosol] + phosphoprotein [cytosol]
   Genes: ROCK1

146. (No34) (HMR_9577No34)
   pmet_HMR_9577 [cytosol] + 1.7361 prot_O15021 [extracellular] => ADP [cytosol] + phosphoprotein [cytosol]
   Genes: MAST4

147. (No35) (HMR_9577No35)
   pmet_HMR_9577 [cytosol] + 0.00028345 prot_Q16659 [extracellular] => ADP [cytosol] + phosphoprotein [cytosol]
   Genes: MAPK6

148. (No36) (HMR_9577No36)
   5.291e-05 prot_Q96S53 [extracellular] + pmet_HMR_9577 [cytosol] => ADP [cytosol] + phosphoprotein [cytosol]
   Genes: TESK2